Butanoate metabolism in Staphylococcus haemolyticus JCSC1435
Subsystem of AGORA 1.03 Staphylococcus haemolyticus JCSC1435, a genome-scale metabolic model of Staphylococcus haemolyticus JCSC1435. It holds 5 reactions and 8 genes.

- (S)-2-Acetolactate + H+ => (R)-Acetoin + CO2 in the cytosol. acetolactate decarboxylase (EC 4.1.1.5), encoded by g.652.peg.2019.
- (R)-Acetoin + CoA + NAD+ <=> acetaldehyde + Acetyl-CoA + H+ + NADH in the cytosol. acetoin dehydrogenase complex, encoded by (g.652.peg.1467 or g.652.peg.1710) and g.652.peg.1370 and g.652.peg.1084 and g.652.peg.1140.
- R R 2 3 Butanediol + NAD+ <=> (R)-Acetoin + H+ + NADH in the cytosol. R R butanediol dehydrogenase (EC 1.1.1.4), encoded by g.652.peg.2199.
- crotonoyl-CoA(4-) + H+ + NADH <=> Butanoyl-CoA + NAD+ in the cytosol. acyl-CoA dehydrogenase (butanoyl-CoA) (EC 1.3.1.44, 1.3.1.9, 1.3.99.2), encoded by g.652.peg.2013.
- (S,S)-2,3-Butanediol + NAD+ <=> (S)-Acetoin + H+ + NADH in the cytosol. (S,S)-Butane-2,3-diol:NAD+ oxidoreductase, encoded by g.652.peg.2199.

Genes: g.652.peg.2019, g.652.peg.2013, g.652.peg.1467, g.652.peg.1710, g.652.peg.1370, g.652.peg.1084, g.652.peg.1140, g.652.peg.2199